palmitate biosynthesis I (type I fatty acid synthase) in an organism or community that the file does not name
Subsystem of CH (cumbof/muODE), a genome-scale metabolic model of an organism or community that the file does not name. It holds 40 reactions and 12 genes.

reaction | equation | compartment | EC | gene rule | PMID
Butyryl-[acyl-carrier protein]:malonyl-CoA C-acyltransferase(decarboxylating, oxoacyl- and enoyl-reducing) | H+ + NADH + But-2-enoyl-[acyl-carrier protein] => NAD + Butyryl-ACP | cytosol | 1.3.1.9 | CP036523_1_308 or CP036523_1_819 | -
butyryl-[acyl-carrier protein]:malonyl-[acyl-carrier-protein] C-acyltransferase (decarboxylating) | H+ + Butyryl-ACP + Malonyl-acyl-carrierprotein- => CO2 + 3-Oxohexanoyl-[acp] + ACP | cytosol | 2.3.1.179, 2.3.1.41 | CP036523_1_308 or CP036523_1_818 or CP036523_1_821 or CP036523_1_823 | -
(3R)-3-Hydroxyhexanoyl-[acyl-carrier-protein]:NADP+ oxidoreductase | NADP + D-3-Hydroxyhexanoyl-[acp] <=> H+ + NADPH + 3-Oxohexanoyl-[acp] | cytosol | 2.3.1.85, 2.3.1.86 | CP036523_1_308 or CP036523_1_778 or CP036523_1_821 | -
acetyl-CoA:[acyl-carrier-protein] S-acetyltransferase | Acetyl-CoA + ACP <=> CoA + Acetyl-ACP | cytosol | 2.3.1.180 | CP036523_1_308 or CP036523_1_818 or CP036523_1_821 | -
Acyl-[acyl-carrier-protein]:malonyl-[acyl-carrier-protein] C-acyltransferase (decarboxylating) | H+ + Malonyl-acyl-carrierprotein- + Acetyl-ACP => CO2 + Acetoacetyl-ACP + ACP | cytosol | 2.3.1.179, 2.3.1.41 | CP036523_1_308 or CP036523_1_818 or CP036523_1_821 or CP036523_1_823 | -
(3R)-3-Hydroxybutanoyl-[acyl-carrier protein]:NADP+ oxidoreductase | NADP + (R)-3-Hydroxybutanoyl-[acyl-carrier protein] <=> H+ + NADPH + Acetoacetyl-ACP | cytosol | 2.3.1.85, 2.3.1.86 | CP036523_1_308 or CP036523_1_778 or CP036523_1_821 | -
Malonyl-CoA:[acyl-carrier-protein] S-malonyltransferase | Malonyl-CoA + ACP => CoA + Malonyl-acyl-carrierprotein- | cytosol | 2.3.1.39 | CP036523_1_308 or CP036523_1_820 or CP036523_1_821 | -
Octanoyl-[acyl-carrier protein]:malonyl-[acyl-carrier-protein] C-acyltransferase (decarboxylating) | H+ + Octanoyl-ACP + Malonyl-acyl-carrierprotein- => CO2 + 3-oxodecanoyl-acp + ACP | cytosol | 2.3.1.179, 2.3.1.41 | CP036523_1_308 or CP036523_1_818 or CP036523_1_821 or CP036523_1_823 | -
(3R)-3-Hydroxydecanoyl-[acyl-carrier-protein]:NADP+ oxidoreductase | H+ + NADPH + 3-oxodecanoyl-acp => NADP + (R)-3-Hydroxydecanoyl-[acyl-carrier protein] | cytosol | 2.3.1.85, 2.3.1.86 | CP036523_1_308 or CP036523_1_778 or CP036523_1_821 | -
(3R)-3-Hydroxybutanoyl-[acyl-carrier-protein] hydro-lyase | (R)-3-Hydroxydecanoyl-[acyl-carrier protein] <=> H2O + (2E)-Decenoyl-[acp] | cytosol | 2.3.1.85, 2.3.1.86 | CP036523_1_255 or CP036523_1_308 or CP036523_1_821 | -
Decanoyl-[acyl-carrier protein]:malonyl-CoA C-acyltransferase(decarboxylating, oxoacyl- and enoyl-reducing) | H+ + NADH + (2E)-Decenoyl-[acp] => NAD + Decanoyl-ACP | cytosol | 1.3.1.9 | CP036523_1_308 or CP036523_1_819 | -
Decanoyl-[acyl-carrier protein]:malonyl-[acyl-carrier-protein] C-acyltransferase (decarboxylating) | H+ + Decanoyl-ACP + Malonyl-acyl-carrierprotein- => CO2 + 3-oxododecanoyl-acp + ACP | cytosol | 2.3.1.179, 2.3.1.41 | CP036523_1_308 or CP036523_1_818 or CP036523_1_821 or CP036523_1_823 | -
(3R)-3-Hydroxydodecanoyl-[acyl-carrier-protein]:NADP+ oxidoreductase | NADP + D-3-Hydroxydodecanoyl-[acp] <=> H+ + NADPH + 3-oxododecanoyl-acp | cytosol | 2.3.1.85, 2.3.1.86 | CP036523_1_308 or CP036523_1_778 or CP036523_1_821 | -
fatty-acyl-ACP hydrolase | H2O + Decanoyl-ACP => H+ + ACP + Decanoate | cytosol | 3.1.2.14 | - | -
Decanoyl-[acyl-carrier protein]:malonyl-CoA C-acyltransferase(decarboxylating, oxoacyl- and enoyl-reducing and thioester-hydrolysing) | H+ + NADPH + (2E)-Decenoyl-[acp] => NADP + Decanoyl-ACP | cytosol | 2.3.1.85, 2.3.1.86 | CP036523_1_308 or CP036523_1_819 | -
Tetradecanoyl-[acyl-carrier protein]:malonyl-[acyl-carrier-protein] C-acyltransferase (decarboxylating) | H+ + Myristoyl-ACP + Malonyl-acyl-carrierprotein- => CO2 + 3-oxohexadecanoyl-acp + ACP | cytosol | 2.3.1.179, 2.3.1.41 | CP036523_1_308 or CP036523_1_818 or CP036523_1_821 or CP036523_1_823 | -
(3R)-3-Hydroxypalmitoyl-[acyl-carrier-protein]:NADP+ oxidoreductase | NADP + R-3-hydroxypalmitoyl-acyl-carrierprotein- <=> H+ + NADPH + 3-oxohexadecanoyl-acp | cytosol | 2.3.1.85, 2.3.1.86 | CP036523_1_308 or CP036523_1_778 or CP036523_1_821 | -
dodecanoyl-[acyl-carrier-protein]:malonyl-[acyl-carrier-protein] C-acyltransferase (decarboxylating) | H+ + Dodecanoyl-ACP + Malonyl-acyl-carrierprotein- => CO2 + 3-oxotetradecanoyl-acp + ACP | cytosol | 2.3.1.179, 2.3.1.41 | CP036523_1_308 or CP036523_1_818 or CP036523_1_821 or CP036523_1_823 | -
(3R)-3-Hydroxytetradecanoyl-[acyl-carrier-protein]:NADP+ oxidoreductase | NADP + HMA <=> H+ + NADPH + 3-oxotetradecanoyl-acp | cytosol | 2.3.1.85, 2.3.1.86 | CP036523_1_308 or CP036523_1_778 or CP036523_1_821 | -
hexanoyl-[acyl-carrier protein]:malonyl-[acyl-carrier-protein] C-acyltransferase (decarboxylating) | H+ + Hexanoyl-ACP + Malonyl-acyl-carrierprotein- => CO2 + 3-oxooctanoyl-acp + ACP | cytosol | 2.3.1.179, 2.3.1.41 | CP036523_1_308 or CP036523_1_818 or CP036523_1_821 or CP036523_1_823 | -
(3R)-3-Hydroxyoctanoyl-[acyl-carrier-protein]:NADP+ oxidoreductase | NADP + (R)-3-Hydroxyoctanoyl-[acyl-carrier protein] <=> H+ + NADPH + 3-oxooctanoyl-acp | cytosol | 2.3.1.85, 2.3.1.86 | CP036523_1_308 or CP036523_1_778 or CP036523_1_821 | -
Dodecanoyl-[acyl-carrier protein]:malonyl-CoA C-acyltransferase(decarboxylating, oxoacyl- and enoyl-reducing) | H+ + NADH + (2E)-Dodecenoyl-[acp] => NAD + Dodecanoyl-ACP | cytosol | 1.3.1.9 | CP036523_1_308 or CP036523_1_819 | -
Dodecanoyl-[acyl-carrier-protein] hydrolase | H2O + Dodecanoyl-ACP => H+ + ACP + ddca | cytosol | 3.1.2.21 | CP036523_1_2032 or CP036523_1_2107 or CP036523_1_2140 or CP036523_1_921 | -
(3R)-3-Hydroxybutanoyl-[acyl-carrier-protein] hydro-lyase | D-3-Hydroxyhexanoyl-[acp] <=> H2O + (2E)-Hexenoyl-[acp] | cytosol | 2.3.1.85, 2.3.1.86 | CP036523_1_255 or CP036523_1_308 or CP036523_1_821 | -
Hexanoyl-[acyl-carrier protein]:malonyl-CoA C-acyltransferase(decarboxylating, oxoacyl- and enoyl-reducing) | H+ + NADH + (2E)-Hexenoyl-[acp] => NAD + Hexanoyl-ACP | cytosol | 1.3.1.9 | CP036523_1_308 or CP036523_1_819 | -
Hexanoyl-[acyl-carrier protein]:oxoacyl- and enoyl-reducing and thioester-hydrolysing) | H+ + NADPH + (2E)-Hexenoyl-[acp] => NADP + Hexanoyl-ACP | cytosol | 2.3.1.85, 2.3.1.86 | CP036523_1_308 or CP036523_1_819 | -
(3R)-3-Hydroxypalmitoyl-[acyl-carrier-protein] hydro-lyase | R-3-hydroxypalmitoyl-acyl-carrierprotein- <=> H2O + (2E)-Hexadecenoyl-[acp] | cytosol | 2.3.1.85, 2.3.1.86 | CP036523_1_255 or CP036523_1_308 or CP036523_1_821 | -
Hexadecanoyl-[acyl-carrier protein]:malonyl-CoA C-acyltransferase(decarboxylating, oxoacyl- and enoyl-reducing) | H+ + NADH + (2E)-Hexadecenoyl-[acp] => NAD + hexadecanoyl-acp | cytosol | 1.3.1.9 | CP036523_1_308 or CP036523_1_819 | -
Hexadecanoyl-[acyl-carrier protein:malonyl-CoA C-acyltransferase(decarboxylating, oxoacyl- and enoyl-reducing and thioester-hydrolysing) | H+ + NADPH + (2E)-Hexadecenoyl-[acp] => NADP + hexadecanoyl-acp | cytosol | 2.3.1.85, 2.3.1.86 | CP036523_1_308 or CP036523_1_819 | -
(3R)-3-Hydroxybutanoyl-[acyl-carrier-protein] hydro-lyase | (R)-3-Hydroxyoctanoyl-[acyl-carrier protein] => H2O + (2E)-Octenoyl-[acp] | cytosol | 2.3.1.85, 2.3.1.86 | CP036523_1_255 or CP036523_1_308 or CP036523_1_821 | -
Octanoyl-[acyl-carrier protein]:malonyl-CoA C-acyltransferase(decarboxylating, oxoacyl- and enoyl-reducing) | H+ + NADH + (2E)-Octenoyl-[acp] => NAD + Octanoyl-ACP | cytosol | 1.3.1.9 | CP036523_1_308 or CP036523_1_819 | -
fatty-acyl-ACP hydrolase | H2O + Octanoyl-ACP => H+ + ACP + octanoate | cytosol | 3.1.2.14 | - | -
Octanoyl-[acyl-carrier protein]:malonyl-CoA C-acyltransferase(decarboxylating, oxoacyl- and enoyl-reducing and thioester-hydrolysing) | H+ + NADPH + (2E)-Octenoyl-[acp] => NADP + Octanoyl-ACP | cytosol | 2.3.1.85, 2.3.1.86 | CP036523_1_308 or CP036523_1_819 | -
(3R)-3-Hydroxypalmitoyl-[acyl-carrier-protein] hydro-lyase | HMA <=> H2O + (2E)-Tetradecenoyl-[acp] | cytosol | 2.3.1.85, 2.3.1.86 | CP036523_1_255 or CP036523_1_308 or CP036523_1_821 | -
Tetradecanoyl-[acyl-carrier protein]:malonyl-CoA C-acyltransferase(decarboxylating, oxoacyl- and enoyl-reducing) | H+ + NADH + (2E)-Tetradecenoyl-[acp] => NAD + Myristoyl-ACP | cytosol | 1.3.1.9 | CP036523_1_308 or CP036523_1_819 | -
fatty-acyl-ACP hydrolase | H2O + Myristoyl-ACP => H+ + ACP + Myristic acid | cytosol | 3.1.2.14 | - | -
Tetradecanoyl-[acyl-carrier protein]:malonyl-CoA C-acyltransferase(decarboxylating, oxoacyl- and enoyl-reducing and thioester-hydrolysing) | H+ + NADPH + (2E)-Tetradecenoyl-[acp] => NADP + Myristoyl-ACP | cytosol | 2.3.1.85, 2.3.1.86 | CP036523_1_308 or CP036523_1_819 | -
Dodecanoyl-[acyl-carrier protein]: malonyl-CoA C-acyltransferase(decarboxylating, oxoacyl- and enoyl-reducing and thioester-hydrolysing) | H+ + NADPH + (2E)-Dodecenoyl-[acp] => NADP + Dodecanoyl-ACP | cytosol | 2.3.1.85, 2.3.1.86 | CP036523_1_308 or CP036523_1_819 | -
fatty-acyl-ACP hydrolase | H2O + Octadecanoyl-ACP => H+ + ACP + ocdca | cytosol | 3.1.2.14 | - | -
RXN-9548 | H2O + Stearoyl-[acyl-carrier protein] => H+ + ACP + ocdca | cytosol | 3.1.2.14 | - | -

Genes: CP036523_1_308, CP036523_1_819, CP036523_1_255, CP036523_1_821, CP036523_1_778, CP036523_1_818, CP036523_1_823, CP036523_1_820, CP036523_1_2032, CP036523_1_2107, CP036523_1_2140, CP036523_1_921